One subsystem of Generic genome-scale metabolic model of Homo sapiens (QuantitativeBiology/ai-hackathon-humangem), a genome-scale metabolic model of Homo sapiens: 24 reactions and 13 genes.

- 1827 ATP + 13 glycyl-tRNA(gly) + 1828 H2O + 63 L-alanyl-tRNA(ala) + 27 L-arginyl-tRNA(arg) + 17 L-asparaginyl-tRNA(asn) + 36 L-aspartyl-tRNA(asp) + 35 L-cysteinyl-tRNA(cys) + 20 L-glutaminyl-tRNA(gln) + 62 L-glutamyl-tRNA(glu) + 16 L-histidyl-tRNA(his) + 9 L-isoleucyl-tRNA(ile) + 64 L-leucyl-tRNA(leu) + 60 L-lysyl-tRNA(lys) + 7 L-methionyl-tRNA(met) + 35 L-phenylalanyl-tRNA(phe) + 24 L-prolyl-tRNA(pro) + 28 L-seryl-tRNA(ser) + 29 L-threonyl-tRNA(thr) + 2 L-tryptophanyl-tRNA(trp) + 19 L-tyrosyl-tRNA(tyr) + 43 L-valyl-tRNA(val) -> 1827 ADP + albumin + 2425 H+ + 1827 Pi + 63 tRNA(ala) + 27 tRNA(arg) + 17 tRNA(asn) + 36 tRNA(asp) + 35 tRNA(cys) + 20 tRNA(gln) + 62 tRNA(glu) + 13 tRNA(gly) + 16 tRNA(his) + 9 tRNA(ile) + 64 tRNA(leu) + 60 tRNA(lys) + 7 tRNA(met) + 35 tRNA(phe) + 24 tRNA(pro) + 28 tRNA(ser) + 29 tRNA(thr) + 2 tRNA(trp) + 19 tRNA(tyr) + 43 tRNA(val) in the cytosol. albumin (glycyl-tRNA(gly)), encoded by ALB.
- 1269 ATP + 16 glycyl-tRNA(gly) + 1270 H2O + 34 L-alanyl-tRNA(ala) + 16 L-arginyl-tRNA(arg) + 19 L-asparaginyl-tRNA(asn) + 25 L-aspartyl-tRNA(asp) + 3 L-cysteinyl-tRNA(cys) + 17 L-glutaminyl-tRNA(gln) + 29 L-glutamyl-tRNA(glu) + 9 L-histidyl-tRNA(his) + 20 L-isoleucyl-tRNA(ile) + 59 L-leucyl-tRNA(leu) + 26 L-lysyl-tRNA(lys) + 14 L-methionyl-tRNA(met) + 25 L-phenylalanyl-tRNA(phe) + 16 L-prolyl-tRNA(pro) + 30 L-seryl-tRNA(ser) + 29 L-threonyl-tRNA(thr) + 3 L-tryptophanyl-tRNA(trp) + 9 L-tyrosyl-tRNA(tyr) + 24 L-valyl-tRNA(val) -> 1269 ADP + antichymotrypsin + 1680 H+ + 1269 Pi + 34 tRNA(ala) + 16 tRNA(arg) + 19 tRNA(asn) + 25 tRNA(asp) + 3 tRNA(cys) + 17 tRNA(gln) + 29 tRNA(glu) + 16 tRNA(gly) + 9 tRNA(his) + 20 tRNA(ile) + 59 tRNA(leu) + 26 tRNA(lys) + 14 tRNA(met) + 25 tRNA(phe) + 16 tRNA(pro) + 30 tRNA(ser) + 29 tRNA(thr) + 3 tRNA(trp) + 9 tRNA(tyr) + 24 tRNA(val) in the cytosol. serpin (glycyl-tRNA(gly)), encoded by SERPINA3.
- 1254 ATP + 24 glycyl-tRNA(gly) + 1255 H2O + 26 L-alanyl-tRNA(ala) + 7 L-arginyl-tRNA(arg) + 19 L-asparaginyl-tRNA(asn) + 24 L-aspartyl-tRNA(asp) + 3 L-cysteinyl-tRNA(cys) + 18 L-glutaminyl-tRNA(gln) + 32 L-glutamyl-tRNA(glu) + 13 L-histidyl-tRNA(his) + 20 L-isoleucyl-tRNA(ile) + 51 L-leucyl-tRNA(leu) + 34 L-lysyl-tRNA(lys) + 10 L-methionyl-tRNA(met) + 27 L-phenylalanyl-tRNA(phe) + 19 L-prolyl-tRNA(pro) + 25 L-seryl-tRNA(ser) + 30 L-threonyl-tRNA(thr) + 3 L-tryptophanyl-tRNA(trp) + 6 L-tyrosyl-tRNA(tyr) + 27 L-valyl-tRNA(val) -> 1254 ADP + antitrypsin + 1657 H+ + 1254 Pi + 26 tRNA(ala) + 7 tRNA(arg) + 19 tRNA(asn) + 24 tRNA(asp) + 3 tRNA(cys) + 18 tRNA(gln) + 32 tRNA(glu) + 24 tRNA(gly) + 13 tRNA(his) + 20 tRNA(ile) + 51 tRNA(leu) + 34 tRNA(lys) + 10 tRNA(met) + 27 tRNA(phe) + 19 tRNA(pro) + 25 tRNA(ser) + 30 tRNA(thr) + 3 tRNA(trp) + 6 tRNA(tyr) + 27 tRNA(val) in the cytosol. serpin (glycyl-tRNA(gly)), encoded by SERPINA1.
- 13683 ATP + 207 glycyl-tRNA(gly) + 13684 H2O + 275 L-alanyl-tRNA(ala) + 150 L-arginyl-tRNA(arg) + 247 L-asparaginyl-tRNA(asn) + 233 L-aspartyl-tRNA(asp) + 25 L-cysteinyl-tRNA(cys) + 230 L-glutaminyl-tRNA(gln) + 298 L-glutamyl-tRNA(glu) + 115 L-histidyl-tRNA(his) + 285 L-isoleucyl-tRNA(ile) + 533 L-leucyl-tRNA(leu) + 357 L-lysyl-tRNA(lys) + 79 L-methionyl-tRNA(met) + 224 L-phenylalanyl-tRNA(phe) + 171 L-prolyl-tRNA(pro) + 392 L-seryl-tRNA(ser) + 300 L-threonyl-tRNA(thr) + 37 L-tryptophanyl-tRNA(trp) + 151 L-tyrosyl-tRNA(tyr) + 252 L-valyl-tRNA(val) -> 13683 ADP + apoB100 + 18220 H+ + 13683 Pi + 275 tRNA(ala) + 150 tRNA(arg) + 247 tRNA(asn) + 233 tRNA(asp) + 25 tRNA(cys) + 230 tRNA(gln) + 298 tRNA(glu) + 207 tRNA(gly) + 115 tRNA(his) + 285 tRNA(ile) + 533 tRNA(leu) + 357 tRNA(lys) + 79 tRNA(met) + 224 tRNA(phe) + 171 tRNA(pro) + 392 tRNA(ser) + 300 tRNA(thr) + 37 tRNA(trp) + 151 tRNA(tyr) + 252 tRNA(val) in the cytosol. apolipoprotein B (glycyl-tRNA(gly)), encoded by APOB.
- 372 ATP + 6 glycyl-tRNA(gly) + 373 H2O + 11 L-alanyl-tRNA(ala) + 9 L-arginyl-tRNA(arg) + L-asparaginyl-tRNA(asn) + 8 L-aspartyl-tRNA(asp) + 2 L-cysteinyl-tRNA(cys) + 7 L-glutaminyl-tRNA(gln) + 5 L-glutamyl-tRNA(glu) + L-histidyl-tRNA(his) + 4 L-isoleucyl-tRNA(ile) + 20 L-leucyl-tRNA(leu) + 4 L-lysyl-tRNA(lys) + 5 L-methionyl-tRNA(met) + 3 L-phenylalanyl-tRNA(phe) + 9 L-prolyl-tRNA(pro) + 8 L-seryl-tRNA(ser) + 6 L-threonyl-tRNA(thr) + 4 L-tyrosyl-tRNA(tyr) + 11 L-valyl-tRNA(val) -> 372 ADP + apo-[ACP] + 496 H+ + 372 Pi + 11 tRNA(ala) + 9 tRNA(arg) + tRNA(asn) + 8 tRNA(asp) + 2 tRNA(cys) + 7 tRNA(gln) + 5 tRNA(glu) + 6 tRNA(gly) + tRNA(his) + 4 tRNA(ile) + 20 tRNA(leu) + 4 tRNA(lys) + 5 tRNA(met) + 3 tRNA(phe) + 9 tRNA(pro) + 8 tRNA(ser) + 6 tRNA(thr) + 4 tRNA(tyr) + 11 tRNA(val) in the cytosol. glycyl-tRNA(gly) phosphorylation, no gene assigned.
- 261 ATP + 3 glycyl-tRNA(gly) + 262 H2O + 3 L-alanyl-tRNA(ala) + L-arginyl-tRNA(arg) + L-asparaginyl-tRNA(asn) + 13 L-aspartyl-tRNA(asp) + L-cysteinyl-tRNA(cys) + 3 L-glutaminyl-tRNA(gln) + 9 L-glutamyl-tRNA(glu) + L-histidyl-tRNA(his) + 8 L-isoleucyl-tRNA(ile) + 10 L-leucyl-tRNA(leu) + 7 L-lysyl-tRNA(lys) + 5 L-methionyl-tRNA(met) + 3 L-phenylalanyl-tRNA(phe) + 5 L-prolyl-tRNA(pro) + 3 L-seryl-tRNA(ser) + L-threonyl-tRNA(thr) + 4 L-tyrosyl-tRNA(tyr) + 6 L-valyl-tRNA(val) -> 261 ADP + 334 H+ + mitoApo-[ACP] + 261 Pi + 3 tRNA(ala) + tRNA(arg) + tRNA(asn) + 13 tRNA(asp) + tRNA(cys) + 3 tRNA(gln) + 9 tRNA(glu) + 3 tRNA(gly) + tRNA(his) + 8 tRNA(ile) + 10 tRNA(leu) + 7 tRNA(lys) + 5 tRNA(met) + 3 tRNA(phe) + 5 tRNA(pro) + 3 tRNA(ser) + tRNA(thr) + 4 tRNA(tyr) + 6 tRNA(val) in the cytosol. glycyl-tRNA(gly) phosphorylation, no gene assigned.
- 249 ATP + 3 glycyl-tRNA(gly) + 250 H2O + 5 L-alanyl-tRNA(ala) + 4 L-arginyl-tRNA(arg) + L-asparaginyl-tRNA(asn) + 4 L-aspartyl-tRNA(asp) + 3 L-glutaminyl-tRNA(gln) + 8 L-glutamyl-tRNA(glu) + 4 L-isoleucyl-tRNA(ile) + 12 L-leucyl-tRNA(leu) + 9 L-lysyl-tRNA(lys) + 2 L-methionyl-tRNA(met) + 4 L-phenylalanyl-tRNA(phe) + 4 L-prolyl-tRNA(pro) + 9 L-seryl-tRNA(ser) + 3 L-threonyl-tRNA(thr) + L-tryptophanyl-tRNA(trp) + 7 L-valyl-tRNA(val) -> 249 ADP + apoC1 + 333 H+ + 249 Pi + 5 tRNA(ala) + 4 tRNA(arg) + tRNA(asn) + 4 tRNA(asp) + 3 tRNA(gln) + 8 tRNA(glu) + 3 tRNA(gly) + 4 tRNA(ile) + 12 tRNA(leu) + 9 tRNA(lys) + 2 tRNA(met) + 4 tRNA(phe) + 4 tRNA(pro) + 9 tRNA(ser) + 3 tRNA(thr) + tRNA(trp) + 7 tRNA(val) in the cytosol. apolipoprotein C1 (glycyl-tRNA(gly)), encoded by APOC1.
- 303 ATP + 5 glycyl-tRNA(gly) + 304 H2O + 7 L-alanyl-tRNA(ala) + 2 L-arginyl-tRNA(arg) + L-asparaginyl-tRNA(asn) + 4 L-aspartyl-tRNA(asp) + 8 L-glutaminyl-tRNA(gln) + 8 L-glutamyl-tRNA(glu) + L-isoleucyl-tRNA(ile) + 15 L-leucyl-tRNA(leu) + 6 L-lysyl-tRNA(lys) + 3 L-methionyl-tRNA(met) + 4 L-phenylalanyl-tRNA(phe) + 5 L-prolyl-tRNA(pro) + 9 L-seryl-tRNA(ser) + 10 L-threonyl-tRNA(thr) + L-tryptophanyl-tRNA(trp) + 5 L-tyrosyl-tRNA(tyr) + 7 L-valyl-tRNA(val) -> 303 ADP + apoC2 + 400 H+ + 303 Pi + 7 tRNA(ala) + 2 tRNA(arg) + tRNA(asn) + 4 tRNA(asp) + 8 tRNA(gln) + 8 tRNA(glu) + 5 tRNA(gly) + tRNA(ile) + 15 tRNA(leu) + 6 tRNA(lys) + 3 tRNA(met) + 4 tRNA(phe) + 5 tRNA(pro) + 9 tRNA(ser) + 10 tRNA(thr) + tRNA(trp) + 5 tRNA(tyr) + 7 tRNA(val) in the cytosol. apolipoprotein C2 (glycyl-tRNA(gly)), encoded by APOC2.
- 297 ATP + 3 glycyl-tRNA(gly) + 298 H2O + 15 L-alanyl-tRNA(ala) + 4 L-arginyl-tRNA(arg) + 7 L-aspartyl-tRNA(asp) + 6 L-glutaminyl-tRNA(gln) + 5 L-glutamyl-tRNA(glu) + L-histidyl-tRNA(his) + 11 L-leucyl-tRNA(leu) + 6 L-lysyl-tRNA(lys) + 3 L-methionyl-tRNA(met) + 4 L-phenylalanyl-tRNA(phe) + 3 L-prolyl-tRNA(pro) + 12 L-seryl-tRNA(ser) + 5 L-threonyl-tRNA(thr) + 3 L-tryptophanyl-tRNA(trp) + 2 L-tyrosyl-tRNA(tyr) + 9 L-valyl-tRNA(val) -> 297 ADP + apoC3 + 394 H+ + 297 Pi + 15 tRNA(ala) + 4 tRNA(arg) + 7 tRNA(asp) + 6 tRNA(gln) + 5 tRNA(glu) + 3 tRNA(gly) + tRNA(his) + 11 tRNA(leu) + 6 tRNA(lys) + 3 tRNA(met) + 4 tRNA(phe) + 3 tRNA(pro) + 12 tRNA(ser) + 5 tRNA(thr) + 3 tRNA(trp) + 2 tRNA(tyr) + 9 tRNA(val) in the cytosol. apolipoprotein C3 (glycyl-tRNA(gly)), encoded by APOC3.
- 8022 ATP + 262 glycyl-tRNA(gly) + 8023 H2O + 134 L-alanyl-tRNA(ala) + 134 L-arginyl-tRNA(arg) + 138 L-asparaginyl-tRNA(asn) + 176 L-aspartyl-tRNA(asp) + 48 L-cysteinyl-tRNA(cys) + 110 L-glutaminyl-tRNA(gln) + 186 L-glutamyl-tRNA(glu) + 62 L-histidyl-tRNA(his) + 104 L-isoleucyl-tRNA(ile) + 166 L-leucyl-tRNA(leu) + 154 L-lysyl-tRNA(lys) + 48 L-methionyl-tRNA(met) + 98 L-phenylalanyl-tRNA(phe) + 114 L-prolyl-tRNA(pro) + 278 L-seryl-tRNA(ser) + 182 L-threonyl-tRNA(thr) + 60 L-tryptophanyl-tRNA(trp) + 98 L-tyrosyl-tRNA(tyr) + 122 L-valyl-tRNA(val) -> 8022 ADP + fibrinogen + 10622 H+ + 8022 Pi + 134 tRNA(ala) + 134 tRNA(arg) + 138 tRNA(asn) + 176 tRNA(asp) + 48 tRNA(cys) + 110 tRNA(gln) + 186 tRNA(glu) + 262 tRNA(gly) + 62 tRNA(his) + 104 tRNA(ile) + 166 tRNA(leu) + 154 tRNA(lys) + 48 tRNA(met) + 98 tRNA(phe) + 114 tRNA(pro) + 278 tRNA(ser) + 182 tRNA(thr) + 60 tRNA(trp) + 98 tRNA(tyr) + 122 tRNA(val) in the cytosol. fibrinogen alpha chain (glycyl-tRNA(gly)), encoded by FGA.
- 1218 ATP + 31 glycyl-tRNA(gly) + 1219 H2O + 30 L-alanyl-tRNA(ala) + 9 L-arginyl-tRNA(arg) + 21 L-asparaginyl-tRNA(asn) + 25 L-aspartyl-tRNA(asp) + 12 L-cysteinyl-tRNA(cys) + 17 L-glutaminyl-tRNA(gln) + 25 L-glutamyl-tRNA(glu) + 13 L-histidyl-tRNA(his) + 18 L-isoleucyl-tRNA(ile) + 31 L-leucyl-tRNA(leu) + 35 L-lysyl-tRNA(lys) + 5 L-methionyl-tRNA(met) + 8 L-phenylalanyl-tRNA(phe) + 21 L-prolyl-tRNA(pro) + 18 L-seryl-tRNA(ser) + 22 L-threonyl-tRNA(thr) + 8 L-tryptophanyl-tRNA(trp) + 21 L-tyrosyl-tRNA(tyr) + 36 L-valyl-tRNA(val) -> 1218 ADP + 1618 H+ + haptoglobin + 1218 Pi + 30 tRNA(ala) + 9 tRNA(arg) + 21 tRNA(asn) + 25 tRNA(asp) + 12 tRNA(cys) + 17 tRNA(gln) + 25 tRNA(glu) + 31 tRNA(gly) + 13 tRNA(his) + 18 tRNA(ile) + 31 tRNA(leu) + 35 tRNA(lys) + 5 tRNA(met) + 8 tRNA(phe) + 21 tRNA(pro) + 18 tRNA(ser) + 22 tRNA(thr) + 8 tRNA(trp) + 21 tRNA(tyr) + 36 tRNA(val) in the cytosol. glycyl-tRNA(gly) phosphorylation, no gene assigned.
- 2430 ATP + 62 glycyl-tRNA(gly) + 2431 H2O + 37 L-alanyl-tRNA(ala) + 42 L-arginyl-tRNA(arg) + 40 L-asparaginyl-tRNA(asn) + 36 L-aspartyl-tRNA(asp) + 48 L-cysteinyl-tRNA(cys) + 31 L-glutaminyl-tRNA(gln) + 56 L-glutamyl-tRNA(glu) + 24 L-histidyl-tRNA(his) + 22 L-isoleucyl-tRNA(ile) + 48 L-leucyl-tRNA(leu) + 49 L-lysyl-tRNA(lys) + 11 L-methionyl-tRNA(met) + 21 L-phenylalanyl-tRNA(phe) + 69 L-prolyl-tRNA(pro) + 56 L-seryl-tRNA(ser) + 61 L-threonyl-tRNA(thr) + 19 L-tryptophanyl-tRNA(trp) + 30 L-tyrosyl-tRNA(tyr) + 48 L-valyl-tRNA(val) -> 2430 ADP + 3239 H+ + 2430 Pi + plasminogen + 37 tRNA(ala) + 42 tRNA(arg) + 40 tRNA(asn) + 36 tRNA(asp) + 48 tRNA(cys) + 31 tRNA(gln) + 56 tRNA(glu) + 62 tRNA(gly) + 24 tRNA(his) + 22 tRNA(ile) + 48 tRNA(leu) + 49 tRNA(lys) + 11 tRNA(met) + 21 tRNA(phe) + 69 tRNA(pro) + 56 tRNA(ser) + 61 tRNA(thr) + 19 tRNA(trp) + 30 tRNA(tyr) + 48 tRNA(val) in the cytosol. plasminogen (glycyl-tRNA(gly)) (EC 3.4.21.7), encoded by PLG.
- 1866 ATP + 49 glycyl-tRNA(gly) + 1867 H2O + 42 L-alanyl-tRNA(ala) + 44 L-arginyl-tRNA(arg) + 25 L-asparaginyl-tRNA(asn) + 35 L-aspartyl-tRNA(asp) + 26 L-cysteinyl-tRNA(cys) + 26 L-glutaminyl-tRNA(gln) + 51 L-glutamyl-tRNA(glu) + 13 L-histidyl-tRNA(his) + 22 L-isoleucyl-tRNA(ile) + 51 L-leucyl-tRNA(leu) + 29 L-lysyl-tRNA(lys) + 9 L-methionyl-tRNA(met) + 21 L-phenylalanyl-tRNA(phe) + 33 L-prolyl-tRNA(pro) + 38 L-seryl-tRNA(ser) + 36 L-threonyl-tRNA(thr) + 14 L-tryptophanyl-tRNA(trp) + 21 L-tyrosyl-tRNA(tyr) + 37 L-valyl-tRNA(val) -> 1866 ADP + 2475 H+ + 1866 Pi + prothrombin + 42 tRNA(ala) + 44 tRNA(arg) + 25 tRNA(asn) + 35 tRNA(asp) + 26 tRNA(cys) + 26 tRNA(gln) + 51 tRNA(glu) + 49 tRNA(gly) + 13 tRNA(his) + 22 tRNA(ile) + 51 tRNA(leu) + 29 tRNA(lys) + 9 tRNA(met) + 21 tRNA(phe) + 33 tRNA(pro) + 38 tRNA(ser) + 36 tRNA(thr) + 14 tRNA(trp) + 21 tRNA(tyr) + 37 tRNA(val) in the cytosol. coagulation factor II, thrombin (glycyl-tRNA(gly)) (EC 3.4.21.5), encoded by F2.
- 2094 ATP + 52 glycyl-tRNA(gly) + 2095 H2O + 61 L-alanyl-tRNA(ala) + 27 L-arginyl-tRNA(arg) + 34 L-asparaginyl-tRNA(asn) + 45 L-aspartyl-tRNA(asp) + 40 L-cysteinyl-tRNA(cys) + 17 L-glutaminyl-tRNA(gln) + 42 L-glutamyl-tRNA(glu) + 19 L-histidyl-tRNA(his) + 15 L-isoleucyl-tRNA(ile) + 65 L-leucyl-tRNA(leu) + 58 L-lysyl-tRNA(lys) + 10 L-methionyl-tRNA(met) + 28 L-phenylalanyl-tRNA(phe) + 32 L-prolyl-tRNA(pro) + 41 L-seryl-tRNA(ser) + 30 L-threonyl-tRNA(thr) + 8 L-tryptophanyl-tRNA(trp) + 26 L-tyrosyl-tRNA(tyr) + 48 L-valyl-tRNA(val) -> MAM00186c + 2094 ADP + 2790 H+ + 2094 Pi + 61 tRNA(ala) + 27 tRNA(arg) + 34 tRNA(asn) + 45 tRNA(asp) + 40 tRNA(cys) + 17 tRNA(gln) + 42 tRNA(glu) + 52 tRNA(gly) + 19 tRNA(his) + 15 tRNA(ile) + 65 tRNA(leu) + 58 tRNA(lys) + 10 tRNA(met) + 28 tRNA(phe) + 32 tRNA(pro) + 41 tRNA(ser) + 30 tRNA(thr) + 8 tRNA(trp) + 26 tRNA(tyr) + 48 tRNA(val) in the cytosol. transferrin receptor (glycyl-tRNA(gly)), encoded by TFRC.
- 951 ATP + 18 glycyl-tRNA(gly) + 952 H2O + 39 L-alanyl-tRNA(ala) + 34 L-arginyl-tRNA(arg) + L-asparaginyl-tRNA(asn) + 11 L-aspartyl-tRNA(asp) + 2 L-cysteinyl-tRNA(cys) + 32 L-glutaminyl-tRNA(gln) + 40 L-glutamyl-tRNA(glu) + 2 L-histidyl-tRNA(his) + 2 L-isoleucyl-tRNA(ile) + 41 L-leucyl-tRNA(leu) + 13 L-lysyl-tRNA(lys) + 8 L-methionyl-tRNA(met) + 4 L-phenylalanyl-tRNA(phe) + 8 L-prolyl-tRNA(pro) + 14 L-seryl-tRNA(ser) + 12 L-threonyl-tRNA(thr) + 8 L-tryptophanyl-tRNA(trp) + 4 L-tyrosyl-tRNA(tyr) + 24 L-valyl-tRNA(val) -> 951 ADP + apoE + 1264 H+ + 951 Pi + 39 tRNA(ala) + 34 tRNA(arg) + tRNA(asn) + 11 tRNA(asp) + 2 tRNA(cys) + 32 tRNA(gln) + 40 tRNA(glu) + 18 tRNA(gly) + 2 tRNA(his) + 2 tRNA(ile) + 41 tRNA(leu) + 13 tRNA(lys) + 8 tRNA(met) + 4 tRNA(phe) + 8 tRNA(pro) + 14 tRNA(ser) + 12 tRNA(thr) + 8 tRNA(trp) + 4 tRNA(tyr) + 24 tRNA(val) in the cytosol. apolipoprotein E (glycyl-tRNA(gly)), encoded by APOE.
- 801 ATP + 11 glycyl-tRNA(gly) + 802 H2O + 23 L-alanyl-tRNA(ala) + 17 L-arginyl-tRNA(arg) + 5 L-asparaginyl-tRNA(asn) + 16 L-aspartyl-tRNA(asp) + 19 L-glutaminyl-tRNA(gln) + 30 L-glutamyl-tRNA(glu) + 6 L-histidyl-tRNA(his) + 41 L-leucyl-tRNA(leu) + 22 L-lysyl-tRNA(lys) + 4 L-methionyl-tRNA(met) + 8 L-phenylalanyl-tRNA(phe) + 10 L-prolyl-tRNA(pro) + 16 L-seryl-tRNA(ser) + 12 L-threonyl-tRNA(thr) + 5 L-tryptophanyl-tRNA(trp) + 7 L-tyrosyl-tRNA(tyr) + 15 L-valyl-tRNA(val) -> 801 ADP + apoA1 + 1061 H+ + 801 Pi + 23 tRNA(ala) + 17 tRNA(arg) + 5 tRNA(asn) + 16 tRNA(asp) + 19 tRNA(gln) + 30 tRNA(glu) + 11 tRNA(gly) + 6 tRNA(his) + 41 tRNA(leu) + 22 tRNA(lys) + 4 tRNA(met) + 8 tRNA(phe) + 10 tRNA(pro) + 16 tRNA(ser) + 12 tRNA(thr) + 5 tRNA(trp) + 7 tRNA(tyr) + 15 tRNA(val) in the cytosol. bone morphogenetic protein (glycyl-tRNA(gly)) (EC 3.4.24.19), encoded by BMP1.
- 315 ATP + 5 glycyl-tRNA(gly) + 316 H2O + 8 L-alanyl-tRNA(ala) + 3 L-asparaginyl-tRNA(asn) + 7 L-aspartyl-tRNA(asp) + 5 L-cysteinyl-tRNA(cys) + 5 L-glutaminyl-tRNA(gln) + 10 L-glutamyl-tRNA(glu) + L-histidyl-tRNA(his) + 4 L-isoleucyl-tRNA(ile) + 6 L-leucyl-tRNA(leu) + 12 L-lysyl-tRNA(lys) + 3 L-methionyl-tRNA(met) + 9 L-phenylalanyl-tRNA(phe) + 3 L-prolyl-tRNA(pro) + 7 L-seryl-tRNA(ser) + 4 L-threonyl-tRNA(thr) + L-tryptophanyl-tRNA(trp) + L-tyrosyl-tRNA(tyr) + 11 L-valyl-tRNA(val) -> 315 ADP + 415 H+ + 315 Pi + thioredoxin + 8 tRNA(ala) + 3 tRNA(asn) + 7 tRNA(asp) + 5 tRNA(cys) + 5 tRNA(gln) + 10 tRNA(glu) + 5 tRNA(gly) + tRNA(his) + 4 tRNA(ile) + 6 tRNA(leu) + 12 tRNA(lys) + 3 tRNA(met) + 9 tRNA(phe) + 3 tRNA(pro) + 7 tRNA(ser) + 4 tRNA(thr) + tRNA(trp) + tRNA(tyr) + 11 tRNA(val) in the cytosol. glycyl-tRNA(gly) phosphorylation, no gene assigned. PMID 14702039, 15164053, 16097034, 1874447, 1998498, 2176490, 2785919, 3170595.
- 498 ATP + 10 glycyl-tRNA(gly) + 499 H2O + 11 L-alanyl-tRNA(ala) + 9 L-arginyl-tRNA(arg) + 4 L-asparaginyl-tRNA(asn) + 12 L-aspartyl-tRNA(asp) + 3 L-cysteinyl-tRNA(cys) + 10 L-glutaminyl-tRNA(gln) + 6 L-glutamyl-tRNA(glu) + 3 L-histidyl-tRNA(his) + 9 L-isoleucyl-tRNA(ile) + 15 L-leucyl-tRNA(leu) + 11 L-lysyl-tRNA(lys) + 4 L-methionyl-tRNA(met) + 6 L-phenylalanyl-tRNA(phe) + 12 L-prolyl-tRNA(pro) + 8 L-seryl-tRNA(ser) + 12 L-threonyl-tRNA(thr) + 2 L-tryptophanyl-tRNA(trp) + 2 L-tyrosyl-tRNA(tyr) + 17 L-valyl-tRNA(val) -> 498 ADP + 666 H+ + mitothioredoxin + 498 Pi + 11 tRNA(ala) + 9 tRNA(arg) + 4 tRNA(asn) + 12 tRNA(asp) + 3 tRNA(cys) + 10 tRNA(gln) + 6 tRNA(glu) + 10 tRNA(gly) + 3 tRNA(his) + 9 tRNA(ile) + 15 tRNA(leu) + 11 tRNA(lys) + 4 tRNA(met) + 6 tRNA(phe) + 12 tRNA(pro) + 8 tRNA(ser) + 12 tRNA(thr) + 2 tRNA(trp) + 2 tRNA(tyr) + 17 tRNA(val) in the cytosol. glycyl-tRNA(gly) phosphorylation, no gene assigned. PMID 10591208, 12032145, 12080052, 15461802, 15489334, 16195549.
- 855 ATP + 21 glycyl-tRNA(gly) + 856 H2O + 21 L-alanyl-tRNA(ala) + 20 L-arginyl-tRNA(arg) + 11 L-asparaginyl-tRNA(asn) + 10 L-aspartyl-tRNA(asp) + 5 L-cysteinyl-tRNA(cys) + 17 L-glutaminyl-tRNA(gln) + 22 L-glutamyl-tRNA(glu) + 6 L-histidyl-tRNA(his) + 10 L-isoleucyl-tRNA(ile) + 31 L-leucyl-tRNA(leu) + 19 L-lysyl-tRNA(lys) + 12 L-methionyl-tRNA(met) + 6 L-phenylalanyl-tRNA(phe) + 12 L-prolyl-tRNA(pro) + 20 L-seryl-tRNA(ser) + 12 L-threonyl-tRNA(thr) + 5 L-tryptophanyl-tRNA(trp) + 4 L-tyrosyl-tRNA(tyr) + 21 L-valyl-tRNA(val) -> 855 ADP + 1147 H+ + 855 Pi + STAR + 21 tRNA(ala) + 20 tRNA(arg) + 11 tRNA(asn) + 10 tRNA(asp) + 5 tRNA(cys) + 17 tRNA(gln) + 22 tRNA(glu) + 21 tRNA(gly) + 6 tRNA(his) + 10 tRNA(ile) + 31 tRNA(leu) + 19 tRNA(lys) + 12 tRNA(met) + 6 tRNA(phe) + 12 tRNA(pro) + 20 tRNA(ser) + 12 tRNA(thr) + 5 tRNA(trp) + 4 tRNA(tyr) + 21 tRNA(val) in the cytosol. glycyl-tRNA(gly) phosphorylation, no gene assigned.
- 579 ATP + 13 glycyl-tRNA(gly) + 580 H2O + 10 L-alanyl-tRNA(ala) + 4 L-arginyl-tRNA(arg) + 3 L-asparaginyl-tRNA(asn) + 9 L-aspartyl-tRNA(asp) + 8 L-cysteinyl-tRNA(cys) + 4 L-glutaminyl-tRNA(gln) + 11 L-glutamyl-tRNA(glu) + 3 L-histidyl-tRNA(his) + 12 L-isoleucyl-tRNA(ile) + 28 L-leucyl-tRNA(leu) + 11 L-lysyl-tRNA(lys) + 4 L-methionyl-tRNA(met) + 5 L-phenylalanyl-tRNA(phe) + 19 L-prolyl-tRNA(pro) + 20 L-seryl-tRNA(ser) + 10 L-threonyl-tRNA(thr) + 3 L-tryptophanyl-tRNA(trp) + 4 L-tyrosyl-tRNA(tyr) + 12 L-valyl-tRNA(val) -> 579 ADP + GM2A + 767 H+ + 579 Pi + 10 tRNA(ala) + 4 tRNA(arg) + 3 tRNA(asn) + 9 tRNA(asp) + 8 tRNA(cys) + 4 tRNA(gln) + 11 tRNA(glu) + 13 tRNA(gly) + 3 tRNA(his) + 12 tRNA(ile) + 28 tRNA(leu) + 11 tRNA(lys) + 4 tRNA(met) + 5 tRNA(phe) + 19 tRNA(pro) + 20 tRNA(ser) + 10 tRNA(thr) + 3 tRNA(trp) + 4 tRNA(tyr) + 12 tRNA(val) in the cytosol. glycyl-tRNA(gly) phosphorylation, no gene assigned.
- 975 ATP + 28 glycyl-tRNA(gly) + 976 H2O + 38 L-alanyl-tRNA(ala) + 23 L-arginyl-tRNA(arg) + 5 L-asparaginyl-tRNA(asn) + 14 L-aspartyl-tRNA(asp) + 6 L-cysteinyl-tRNA(cys) + 7 L-glutaminyl-tRNA(gln) + 15 L-glutamyl-tRNA(glu) + 10 L-histidyl-tRNA(his) + 6 L-isoleucyl-tRNA(ile) + 37 L-leucyl-tRNA(leu) + 14 L-lysyl-tRNA(lys) + 14 L-methionyl-tRNA(met) + 10 L-phenylalanyl-tRNA(phe) + 26 L-prolyl-tRNA(pro) + 25 L-seryl-tRNA(ser) + 10 L-threonyl-tRNA(thr) + 3 L-tryptophanyl-tRNA(trp) + 14 L-tyrosyl-tRNA(tyr) + 20 L-valyl-tRNA(val) -> 975 ADP + apocytochrome-C + 1308 H+ + 975 Pi + 38 tRNA(ala) + 23 tRNA(arg) + 5 tRNA(asn) + 14 tRNA(asp) + 6 tRNA(cys) + 7 tRNA(gln) + 15 tRNA(glu) + 28 tRNA(gly) + 10 tRNA(his) + 6 tRNA(ile) + 37 tRNA(leu) + 14 tRNA(lys) + 14 tRNA(met) + 10 tRNA(phe) + 26 tRNA(pro) + 25 tRNA(ser) + 10 tRNA(thr) + 3 tRNA(trp) + 14 tRNA(tyr) + 20 tRNA(val) in the cytosol. glycyl-tRNA(gly) phosphorylation, no gene assigned.
- 1050 ATP + 18 glycyl-tRNA(gly) + 1051 H2O + 22 L-alanyl-tRNA(ala) + 12 L-arginyl-tRNA(arg) + 12 L-asparaginyl-tRNA(asn) + 26 L-aspartyl-tRNA(asp) + 6 L-cysteinyl-tRNA(cys) + 14 L-glutaminyl-tRNA(gln) + 15 L-glutamyl-tRNA(glu) + 9 L-histidyl-tRNA(his) + 12 L-isoleucyl-tRNA(ile) + 39 L-leucyl-tRNA(leu) + 18 L-lysyl-tRNA(lys) + 8 L-methionyl-tRNA(met) + 20 L-phenylalanyl-tRNA(phe) + 15 L-prolyl-tRNA(pro) + 31 L-seryl-tRNA(ser) + 25 L-threonyl-tRNA(thr) + 7 L-tryptophanyl-tRNA(trp) + 13 L-tyrosyl-tRNA(tyr) + 28 L-valyl-tRNA(val) -> 1050 ADP + glycogenin + 1389 H+ + 1050 Pi + 22 tRNA(ala) + 12 tRNA(arg) + 12 tRNA(asn) + 26 tRNA(asp) + 6 tRNA(cys) + 14 tRNA(gln) + 15 tRNA(glu) + 18 tRNA(gly) + 9 tRNA(his) + 12 tRNA(ile) + 39 tRNA(leu) + 18 tRNA(lys) + 8 tRNA(met) + 20 tRNA(phe) + 15 tRNA(pro) + 31 tRNA(ser) + 25 tRNA(thr) + 7 tRNA(trp) + 13 tRNA(tyr) + 28 tRNA(val) in the cytosol. glycyl-tRNA(gly) phosphorylation, no gene assigned. PMID 10395894, 10721716, 15489334, 8602861, 8661012.
- 1425 ATP + 32 glycyl-tRNA(gly) + 1426 H2O + 34 L-alanyl-tRNA(ala) + 22 L-arginyl-tRNA(arg) + 20 L-asparaginyl-tRNA(asn) + 22 L-aspartyl-tRNA(asp) + 10 L-cysteinyl-tRNA(cys) + 13 L-glutaminyl-tRNA(gln) + 31 L-glutamyl-tRNA(glu) + 16 L-histidyl-tRNA(his) + 25 L-isoleucyl-tRNA(ile) + 38 L-leucyl-tRNA(leu) + 35 L-lysyl-tRNA(lys) + 7 L-methionyl-tRNA(met) + 21 L-phenylalanyl-tRNA(phe) + 20 L-prolyl-tRNA(pro) + 43 L-seryl-tRNA(ser) + 25 L-threonyl-tRNA(thr) + 9 L-tryptophanyl-tRNA(trp) + 17 L-tyrosyl-tRNA(tyr) + 35 L-valyl-tRNA(val) -> 1425 ADP + 1904 H+ + LPL + 1425 Pi + 34 tRNA(ala) + 22 tRNA(arg) + 20 tRNA(asn) + 22 tRNA(asp) + 10 tRNA(cys) + 13 tRNA(gln) + 31 tRNA(glu) + 32 tRNA(gly) + 16 tRNA(his) + 25 tRNA(ile) + 38 tRNA(leu) + 35 tRNA(lys) + 7 tRNA(met) + 21 tRNA(phe) + 20 tRNA(pro) + 43 tRNA(ser) + 25 tRNA(thr) + 9 tRNA(trp) + 17 tRNA(tyr) + 35 tRNA(val) in the cytosol. glycyl-tRNA(gly) phosphorylation, no gene assigned.
- 0.6 alanine + 0.377 arginine + 0.2881 asparagine + 0.359 aspartate + 0.145 cysteine + 0.386 glutamate + 0.322 glutamine + 0.538 glycine + 0.143 histidine + 0.324 isoleucine + 0.564 leucine + 0.57 lysine + 0.138 methionine + 0.219 phenylalanine + 0.313 proline + 0.43 serine + 0.386 threonine + 0.044 tryptophan + 0.182 tyrosine + 0.416 valine -> [protein] in the cytosol. PROTEIN_BS, no gene assigned.

Subsystem: Protein assembly